workspaceFinalTests12thSep (franciscozorrilla/Chalmers-iGEM2018): Biosynthesis of antibiotics (part 1 of 2)
Organism: an organism or community that the file does not name
249 reactions and 237 genes.

- (2S)-2-isopropyl-3-oxosuccinate + H+ => 4-methyl-2-oxopentanoate + CO2 in the system. 2-oxo-4-methyl-3-carboxypentanoate decarboxylation (EC 2.6.1.42), encoded by KQC42840.1 or KQC43370.1. Reaction included by getModelFromHomology
- 4-methyl-2-oxopentanoate + H+ => 3-methylbutanal + CO2 in the system. 4-methyl-2-oxopentanoate decarboxylase (EC 4.1.1.-), encoded by KQC42168.1 or KQC42254.1 or KQC43802.1 or KQC45031.1. Reaction included by getModelFromHomology
- 3-methylbutanal + H+ + NADH => isoamylol + NAD in the system. aldehyde dehydrogenase (isoamyl alcohol, NAD) (EC 1.1.1.-, 1.1.1.1, 1.1.1.284), encoded by KQC41216.1 or KQC41839.1 or KQC42048.1 or KQC44098.1 or KQC45115.1 or KQC45551.1. Reaction included by getModelFromHomology
- 3-methylbutanal + H+ + NADPH => isoamylol + NADP(+) in the system. aldehyde dehydrogenase (isoamyl alcohol, NADP) (EC 1.1.1.2), encoded by KQC42065.1 or KQC45188.1. Reaction included by getModelFromHomology
- acetaldehyde + H2O + NADP(+) => acetate + 2 H+ + NADPH in the system. aldehyde dehydrogenase (acetaldehyde, NADP) (EC 1.2.1.4, 1.2.1.5), encoded by KQC40567.1 or KQC40810.1 or KQC41919.1 or KQC41920.1 or KQC44387.1. Reaction included by getModelFromHomology
- acetate + ATP + CoA => acetyl-CoA + AMP + diphosphate in the system. acetyl-CoA synthetase (EC 6.2.1.1), encoded by KQC42271.1 or KQC45706.1. Reaction included by getModelFromHomology
- 2 acetyl-CoA => acetoacetyl-CoA + CoA in the system. acetyl-CoA C-acetyltransferase (EC 2.3.1.9), encoded by KQC40596.1. Reaction included by getModelFromHomology
- acetoacetyl-CoA + acetyl-CoA + H2O => 3-hydroxy-3-methylglutaryl-CoA + CoA + H+ in the system. hydroxymethylglutaryl CoA synthase (EC 2.3.3.10), encoded by KQC41654.1. Reaction included by getModelFromHomology
- 3-hydroxy-3-methylglutaryl-CoA + 2 H+ + 2 NADPH => (R)-mevalonate + CoA + 2 NADP(+) in the system. hydroxymethylglutaryl CoA reductase (EC 1.1.1.34), encoded by KQC41699.1 or KQC42517.1. Reaction included by getModelFromHomology
- (R)-mevalonate + ATP => (R)-5-phosphomevalonic acid + ADP + H+ in the system. mevalonate kinase (atp) (EC 2.7.1.36), encoded by KQC41958.1. Reaction included by getModelFromHomology
- (R)-5-phosphomevalonic acid + ATP => (R)-5-diphosphomevalonic acid + ADP in the system. phosphomevalonate kinase (EC 2.7.4.2), encoded by KQC41970.1. Reaction included by getModelFromHomology
- (R)-5-diphosphomevalonic acid + ATP => ADP + CO2 + isopentenyl diphosphate + phosphate in the system. mevalonate pyrophoshate decarboxylase (EC 4.1.1.33), encoded by KQC41311.1. Reaction included by getModelFromHomology
- isopentenyl diphosphate + prenyl diphosphate(3-) => diphosphate + geranyl diphosphate in the system. dimethylallyltranstransferase (EC 2.5.1.1, 2.5.1.10), encoded by KQC43123.1. Reaction included by getModelFromHomology
- geranyl diphosphate + isopentenyl diphosphate => farnesyl diphosphate + diphosphate in the system. geranyltranstransferase (EC 2.5.1.1, 2.5.1.10), encoded by KQC43123.1. Reaction included by getModelFromHomology
- 2 farnesyl diphosphate + H+ + NADPH => 2 diphosphate + NADP(+) + squalene in the system. squalene synthase (EC 2.5.1.21), encoded by KQC43388.1. Reaction included by getModelFromHomology
- H2O + indol-3-ylacetaldehyde + NADP(+) => 2 H+ + indole-3-acetate + NADPH in the system. aldehyde dehydrogenase (indole-3-acetaldehyde, NADP) (EC 1.2.1.4, 1.2.1.5), encoded by KQC40567.1 or KQC40810.1 or KQC41919.1 or KQC41920.1 or KQC44387.1. Reaction included by getModelFromHomology
- NADP(+) + zymosterol intermediate 1c => CO2 + H+ + NADPH + zymosterol intermediate 2 in the system. C-3 sterol dehydrogenase (EC 1.1.1.170), encoded by KQC43879.1. Reaction included by getModelFromHomology
- H+ + NADPH + zymosterol intermediate 2 => NADP(+) + zymosterol in the system. C-3 sterol keto reductase (zymosterol) (EC 1.1.1.270), encoded by KQC42223.1. Reaction included by getModelFromHomology
- D-glucose 6-phosphate + NADP(+) => 6-O-phosphono-D-glucono-1,5-lactone + H+ + NADPH in the system. glucose 6-phosphate dehydrogenase (EC 1.1.1.49), encoded by KQC41560.1. Reaction included by getModelFromHomology
- 6-O-phosphono-D-glucono-1,5-lactone + H2O => 6-phospho-D-gluconate + H+ in the system. 6-phosphogluconolactonase (EC 3.1.1.31), encoded by KQC41320.1 or KQC43414.1 or KQC43658.1 or KQC45213.1. Reaction included by getModelFromHomology
- 6-phospho-D-gluconate + NADP(+) => CO2 + D-ribulose 5-phosphate + NADPH in the system. phosphogluconate dehydrogenase (EC 1.1.1.44), encoded by KQC43395.1 or KQC43650.1. Reaction included by getModelFromHomology
- D-ribulose 5-phosphate <=> ribose-5-phosphate in the system. ribose-5-phosphate isomerase (EC 5.3.1.6), encoded by KQC41057.1. Reaction included by getModelFromHomology
- alpha-D-ribose 1-phosphate(2-) <=> ribose-5-phosphate in the system. phosphopentomutase (EC 5.4.2.2, 5.4.2.7), encoded by KQC41859.1 or KQC42024.1 or KQC42744.1. Reaction included by getModelFromHomology
- ATP + ribose-5-phosphate => AMP + H+ + PRPP in the system. phosphoribosylpyrophosphate synthetase (EC 2.7.6.1), encoded by (KQC45358.1 and KQC41193.1) or KQC41193.1 or KQC42789.1 or KQC43583.1 or KQC44414.1 or KQC45358.1. Reaction included by getModelFromHomology
- anthranilate + PRPP => diphosphate + N-(5-phospho-beta-D-ribosyl)anthranilate in the system. anthranilate phosphoribosyltransferase (EC 2.4.2.18), encoded by KQC44644.1. Reaction included by getModelFromHomology
- N-(5-phospho-beta-D-ribosyl)anthranilate => 1-(2-carboxyphenylamino)-1-deoxy-D-ribulose 5-phosphate in the system. phosphoribosylanthranilate isomerase (EC 5.3.1.24), encoded by KQC44959.1. Reaction included by getModelFromHomology
- 1-(2-carboxyphenylamino)-1-deoxy-D-ribulose 5-phosphate + H+ => 1-C-(indol-3-yl)glycerol 3-phosphate + CO2 + H2O in the system. indole-3-glycerol-phosphate synthase (EC 4.1.1.48, 4.1.3.27), encoded by KQC42815.1. Reaction included by getModelFromHomology
- 1-C-(indol-3-yl)glycerol 3-phosphate + L-serine => glyceraldehyde 3-phosphate + H2O + L-tryptophan in the system. tryptophan synthase (indoleglycerol phosphate) (EC 4.2.1.20), encoded by KQC43903.1. Reaction included by getModelFromHomology
- D-fructose 1,6-bisphosphate <=> dihydroxyacetone phosphate + glyceraldehyde 3-phosphate in the system. fructose-bisphosphate aldolase (EC 4.1.2.13), encoded by KQC42685.1. Reaction included by getModelFromHomology
- D-fructose 1-phosphate <=> D-glyceraldehyde + dihydroxyacetone phosphate in the system. D-fructose 1-phosphate D-glyceraldehyde-3-phosphate-lyase (EC 4.1.2.13), encoded by KQC42685.1. Reaction included by getModelFromHomology
- sedoheptulose 1,7-bisphosphate <=> D-erythrose 4-phosphate + dihydroxyacetone phosphate in the system. sedoheptulose 1,7-bisphosphate D-glyceraldehyde-3-phosphate-lyase (EC 4.1.2.13), encoded by KQC42685.1. Reaction included by getModelFromHomology
- D-erythrose 4-phosphate + H2O + phosphoenolpyruvate => 7-phospho-2-dehydro-3-deoxy-D-arabino-heptonic acid + phosphate in the system. 2-deoxy-D-arabino-heptulosonate 7-phosphate synthetase (EC 2.5.1.54), encoded by KQC44935.1 or KQC45645.1. Reaction included by getModelFromHomology
- 7-phospho-2-dehydro-3-deoxy-D-arabino-heptonic acid => 3-dehydroquinate + phosphate in the system. 3-dehydroquinate synthase (EC 1.1.1.25, 2.5.1.19, 2.7.1.71, 4.2.1.10, 4.2.3.4), encoded by KQC44845.1. Reaction included by getModelFromHomology
- 3-dehydroquinate => 3-dehydroshikimate + H2O in the system. 3-dehydroquinate dehydratase (EC 1.1.1.25, 2.5.1.19, 2.7.1.71, 4.2.1.10, 4.2.3.4), encoded by KQC44845.1. Reaction included by getModelFromHomology
- 3-dehydroshikimate + H+ + NADPH => NADP(+) + shikimate in the system. shikimate dehydrogenase (EC 1.1.1.25, 2.5.1.19, 2.7.1.71, 4.2.1.10, 4.2.3.4), encoded by KQC44845.1. Reaction included by getModelFromHomology
- isocitrate + NADP(+) <=> 2-oxoglutarate + CO2 + NADPH in the system. isocitrate dehydrogenase (NADP) (EC 1.1.1.42), encoded by KQC41362.1 or KQC42281.1 or KQC45020.1. Reaction included by getModelFromHomology
- 2-oxoadipic acid + L-glutamate <=> 2-oxoglutarate + L-2-aminoadipate in the system. 2-aminoadipate transaminase (EC 2.6.1.39, 2.6.1.57, 2.6.1.7), encoded by KQC43024.1 or KQC44052.1 or KQC44463.1. Reaction included by getModelFromHomology
- 2-oxoglutarate + L-aspartate <=> L-glutamate + oxaloacetate in the system. aspartate transaminase (EC 2.6.1.1), encoded by KQC42154.1 or KQC42727.1. Reaction included by getModelFromHomology
- 2-acetamido-5-oxopentanoate + L-glutamate => 2-oxoglutarate + N(2)-acetyl-L-ornithine in the system. acteylornithine transaminase (EC 2.6.1.11), encoded by KQC41265.1. Reaction included by getModelFromHomology
- 2-oxoglutarate + H+ + L-glutamine + NADH => 2 L-glutamate + NAD in the system. glutamate synthase (NADH2) (EC 1.4.1.14), encoded by KQC45118.1. Reaction included by getModelFromHomology
- L-glutamate + oxaloacetate => 2-oxoglutarate + L-aspartate in the system. aspartate transaminase (EC 2.6.1.1), encoded by KQC42154.1 or KQC42727.1. Reaction included by getModelFromHomology
- 2-oxoglutarate + acetyl-CoA + H2O => CoA + H+ + homocitrate in the system. homocitrate synthase (EC 2.3.3.14), encoded by KQC45082.1 or KQC45128.1. Reaction included by getModelFromHomology
- homocitrate <=> but-1-ene-1,2,4-tricarboxylic acid + H2O in the system. 2-methylcitrate dehydratase (EC 4.2.1.36), encoded by KQC44750.1. Reaction included by getModelFromHomology
- but-1-ene-1,2,4-tricarboxylic acid + H2O <=> homoisocitrate in the system. homoacontinate hydratase (EC 4.2.1.36), encoded by KQC42388.1 or KQC43149.1 or KQC44750.1. Reaction included by getModelFromHomology
- homoisocitrate + NAD => 2-oxoadipic acid + CO2 + H+ + NADH in the system. homoisocitrate dehydrogenase (EC 1.1.1.87), encoded by KQC41021.1 or KQC43295.1. Reaction included by getModelFromHomology
- 2-oxoglutarate + L-isoleucine <=> (S)-3-methyl-2-oxopentanoate + L-glutamate in the system. isoleucine transaminase (EC 2.6.1.42), encoded by KQC42840.1 or KQC43370.1. Reaction included by getModelFromHomology
- (S)-3-methyl-2-oxopentanoate + H+ => 2-methylbutanal + CO2 in the system. 3-methyl-2-oxopentanoate decarboxylase (EC 4.1.1.-, 4.1.1.1, 4.1.1.43, 4.1.1.74), encoded by KQC42168.1 or KQC42254.1 or KQC43802.1 or KQC45031.1. Reaction included by getModelFromHomology
- 2-methylbutanal + H+ + NADH => 2-methylbutanol + NAD in the system. aldehyde dehydrogenase (2-methylbutanol, NAD) (EC 1.1.1.-, 1.1.1.1, 1.1.1.284), encoded by KQC41216.1 or KQC41839.1 or KQC42048.1 or KQC44098.1 or KQC45115.1 or KQC45551.1. Reaction included by getModelFromHomology
- 2-methylbutanal + H+ + NADPH => 2-methylbutanol + NADP(+) in the system. aldehyde dehydrogenase (2-methylbutanol, NADP) (EC 1.1.1.-, 1.1.1.2), encoded by KQC41035.1 or KQC42065.1 or KQC44632.1 or KQC45188.1 or KQC45555.1. Reaction included by getModelFromHomology
- isocitrate + NADP(+) => 2-oxoglutarate + CO2 + NADPH in the system. isocitrate dehydrogenase (NADP+), peroxisomal (EC 1.1.1.42), encoded by KQC41362.1 or KQC42281.1 or KQC45020.1. Reaction included by getModelFromHomology
- 2-oxoglutarate + erythro-4-hydroxy-L-glutamic acid => 4-hydroxy-2-oxoglutarate + L-glutamate in the system. L-erythro-4-hydroxyglutamate:2-oxoglutarate aminotransferase (EC 2.6.1.1), encoded by KQC42154.1 or KQC42727.1. Reaction included by getModelFromHomology
- ATP + L-glutamate => ADP + L-gamma-glutamyl phosphate in the system. glutamate 5-kinase (EC 2.7.2.11), encoded by KQC43540.1 or KQC44694.1. Reaction included by getModelFromHomology
- H+ + L-gamma-glutamyl phosphate + NADPH => L-glutamic 5-semialdehyde + NADP(+) + phosphate in the system. glutamate-5-semialdehyde dehydrogenase (EC 1.2.1.41), encoded by KQC40854.1. Reaction included by getModelFromHomology
- NADP(+) + prephenate => 3-(4-hydroxyphenyl)pyruvate + CO2 + NADPH in the system. prephenate dehydrogenase (NADP) (EC 1.3.1.13), encoded by KQC45572.1. Reaction included by getModelFromHomology
- 3-(4-hydroxyphenyl)pyruvate + L-glutamate <=> 2-oxoglutarate + L-tyrosine in the system. tyrosine transaminase (EC 2.6.1.39, 2.6.1.57), encoded by KQC44052.1. Reaction included by getModelFromHomology
- 2-oxoglutarate + L-leucine <=> 4-methyl-2-oxopentanoate + L-glutamate in the system. leucine transaminase (EC 2.6.1.42), encoded by KQC42840.1 or KQC43370.1. Reaction included by getModelFromHomology
- 3-(imidazol-4-yl)-2-oxopropyl dihydrogen phosphate + L-glutamate => 2-oxoglutarate + L-histidinol phosphate in the system. histidinol-phosphate transaminase (EC 2.6.1.9), encoded by KQC43312.1. Reaction included by getModelFromHomology
- 2-oxoglutarate + ornithine => L-glutamate + L-glutamic 5-semialdehyde in the system. ornithine transaminase (EC 2.6.1.13), encoded by KQC42505.1. Reaction included by getModelFromHomology
- acetyl-CoA + L-glutamate => CoA + H+ + N-acetyl-L-glutamate in the system. N-acteylglutamate synthase (EC 2.3.1.1, 2.3.1.35), encoded by KQC41820.1 or KQC43034.1. Reaction included by getModelFromHomology
- ATP + N-acetyl-L-glutamate => ADP + N-acetyl-L-gamma-glutamyl phosphate in the system. acetylglutamate kinase (EC 1.2.1.38, 2.7.2.8), encoded by KQC44383.1. Reaction included by getModelFromHomology
- H+ + N-acetyl-L-gamma-glutamyl phosphate + NADPH => 2-acetamido-5-oxopentanoate + NADP(+) + phosphate in the system. N-acetyl-g-glutamyl-phosphate reductase (EC 1.2.1.38, 2.7.2.8), encoded by KQC44383.1. Reaction included by getModelFromHomology
- L-glutamate + N(2)-acetyl-L-ornithine => N-acetyl-L-glutamate + ornithine in the system. ornithine transacetylase (EC 2.3.1.1, 2.3.1.35), encoded by KQC41820.1. Reaction included by getModelFromHomology
- carbamoyl phosphate + ornithine => H+ + L-citrulline + phosphate in the system. ornithine carbamoyltransferase (EC 2.1.3.3), encoded by KQC43049.1. Reaction included by getModelFromHomology
- ATP + L-aspartate + L-citrulline <=> (N(omega)-L-arginino)succinic acid + AMP + diphosphate + H+ in the system. argininosuccinate synthase (EC 6.3.4.5), encoded by KQC41190.1. Reaction included by getModelFromHomology
- (N(omega)-L-arginino)succinic acid <=> fumarate + L-arginine in the system. argininosuccinate lyase (EC 4.3.2.1), encoded by KQC43555.1. Reaction included by getModelFromHomology
- adenylo-succinate <=> AMP + fumarate in the system. adenylosuccinate lyase (EC 4.3.2.2), encoded by KQC42436.1. Reaction included by getModelFromHomology
- fumarate + H2O <=> (S)-malate in the system. fumarase (EC 4.2.1.2), encoded by KQC40382.1. Reaction included by getModelFromHomology
- (S)-malate + NAD <=> H+ + NADH + oxaloacetate in the system. malate dehydrogenase (EC 1.1.1.37), encoded by KQC41252.1 or KQC42707.1 or KQC45029.1. Reaction included by getModelFromHomology
- H2O + oxaloacetate + propionyl-CoA => 2-methylcitrate + CoA + H+ in the system. 2-methylcitrate synthase (EC 2.3.3.1), encoded by KQC40623.1 or KQC41353.1 or KQC45267.1. Reaction included by getModelFromHomology
- acetyl-CoA + H2O + oxaloacetate => citrate + CoA + H+ in the system. citrate synthase (EC 2.3.3.1, 2.3.3.16), encoded by KQC40623.1 or KQC41353.1 or KQC45267.1. Reaction included by getModelFromHomology
- citrate <=> cis-aconitate + H2O in the system. citrate to cis-aconitate(3-) (EC 4.2.1.3), encoded by KQC42388.1 or KQC43149.1. Reaction included by getModelFromHomology
- cis-aconitate + H2O <=> isocitrate in the system. cis-aconitate(3-) to isocitrate (EC 4.2.1.3), encoded by KQC42388.1 or KQC43149.1. Reaction included by getModelFromHomology
- isocitrate + NAD => 2-oxoglutarate + CO2 + NADH in the system. isocitrate dehydrogenase (NAD+) (EC 1.1.1.41), encoded by KQC41021.1 or (KQC41387.1 and KQC41021.1) or KQC41387.1 or KQC43295.1. Reaction included by getModelFromHomology
- 2-oxoglutarate + H+ + lipoamide => CO2 + S(8)-succinyldihydrolipoamide in the system. oxoglutarate dehydrogenase (lipoamide) (EC 1.2.4.2, 1.8.1.4, 2.3.1.61), encoded by (KQC44827.1 and KQC40606.1) or (KQC44174.1 and KQC43321.1). Reaction included by getModelFromHomology
- CoA + S(8)-succinyldihydrolipoamide => dihydrolipoamide + succinyl-CoA in the system. oxoglutarate dehydrogenase (dihydrolipoamide S-succinyltransferase) (EC 1.2.4.2, 1.8.1.4, 2.3.1.61), encoded by (KQC44827.1 and KQC40606.1) or (KQC44174.1 and KQC43321.1). Reaction included by getModelFromHomology
- dihydrolipoamide + NAD => H+ + lipoamide + NADH in the system. glycine-cleavage complex (lipoamide) (EC 1.2.4.2, 1.4.4.2, 1.8.1.4, 2.1.2.10, 2.3.1.61), encoded by (KQC44174.1 and KQC41939.1) or (KQC44174.1 and KQC43321.1) or (KQC44827.1 and KQC40606.1) or (KQC45714.1 and KQC44949.1 and KQC40606.1). Reaction included by getModelFromHomology
- H+ + L-glycine + lipoamide => CO2 + S(8)-aminomethyldihydrolipoamide in the system. glycine-cleavage complex (lipoamide) (EC 1.4.4.2, 1.8.1.4, 2.1.2.10), encoded by (KQC45714.1 and KQC44949.1 and KQC40606.1) or (KQC44174.1 and KQC41939.1). Reaction included by getModelFromHomology
- S(8)-aminomethyldihydrolipoamide + THF => 5,10-methylenetetrahydrofolate + ammonium + dihydrolipoamide in the system. glycine-cleavage system (lipoamide) (EC 1.4.4.2, 1.8.1.4, 2.1.2.10), encoded by (KQC45714.1 and KQC44949.1 and KQC40606.1) or (KQC44174.1 and KQC41939.1). Reaction included by getModelFromHomology
- L-serine + THF <=> 5,10-methylenetetrahydrofolate + H2O + L-glycine in the system. glycine hydroxymethyltransferase (EC 2.1.2.1), encoded by KQC42182.1 or KQC45660.1. Reaction included by getModelFromHomology
- L-glycine + NAD + THF => 5,10-methylenetetrahydrofolate + ammonium + CO2 + NADH in the system. glycine cleavage system (EC 1.4.4.2, 1.8.1.4, 2.1.2.10), encoded by (KQC45714.1 and KQC44949.1 and KQC40606.1) or (KQC44174.1 and KQC41939.1). Reaction included by getModelFromHomology
- H+ + L-glycine + lipoylprotein => CO2 + S(8)-aminomethyldihydrolipoylprotein in the system. glycine-cleavage complex (lipoylprotein) (EC 1.4.4.2, 1.8.1.4, 2.1.2.10), encoded by (KQC45714.1 and KQC44949.1 and KQC40606.1) or (KQC44174.1 and KQC41939.1). Reaction included by getModelFromHomology
- S(8)-aminomethyldihydrolipoylprotein + THF => 5,10-methylenetetrahydrofolate + ammonium + dihydrolipoylprotein in the system. glycine-cleavage complex (lipoylprotein) (EC 1.4.4.2, 1.8.1.4, 2.1.2.10), encoded by (KQC45714.1 and KQC44949.1 and KQC40606.1) or (KQC44174.1 and KQC41939.1). Reaction included by getModelFromHomology
- dihydrolipoylprotein + NAD => H+ + lipoylprotein + NADH in the system. glycine-cleavage complex (lipoylprotein) (EC 1.4.4.2, 1.8.1.4, 2.1.2.10), encoded by (KQC45714.1 and KQC44949.1 and KQC40606.1) or (KQC44174.1 and KQC41939.1). Reaction included by getModelFromHomology
- 5-phosphoribosylamine + ATP + L-glycine => 5-phospho-ribosyl-glycineamide + ADP + H+ + phosphate in the system. phosphoribosylglycinamidine synthetase (EC 6.3.3.1, 6.3.4.13), encoded by KQC44079.1. Reaction included by getModelFromHomology
- 10-formyl-THF + 5-phospho-ribosyl-glycineamide => 5'-phosphoribosyl-N-formylglycineamide + H+ + THF in the system. glycinamide ribotide transformylase (EC 2.1.2.2), encoded by KQC44593.1. Reaction included by getModelFromHomology
- 5'-phosphoribosyl-N-formylglycineamide + ATP + H2O + L-glutamine => 5'-phosphoribosyl-N-formylglycineamidine + ADP + H+ + L-glutamate + phosphate in the system. 5'-phosphoribosylformyl glycinamidine synthetase (EC 6.3.5.3), encoded by KQC43824.1. Reaction included by getModelFromHomology
- 5'-phosphoribosyl-N-formylglycineamidine + ATP => 5'-phosphoribosyl-5-aminoimidazole + ADP + 2 H+ + phosphate in the system. phopshoribosylaminoimidazole synthetase (EC 6.3.3.1, 6.3.4.13), encoded by KQC44079.1. Reaction included by getModelFromHomology
- 2-oxoglutarate + L-phenylalanine <=> keto-phenylpyruvate + L-glutamate in the system. phenylalanine transaminase (EC 2.6.1.39, 2.6.1.57), encoded by KQC44052.1. Reaction included by getModelFromHomology
- L-phenylalanine + pyruvate <=> keto-phenylpyruvate + L-alanine in the system. phenylalanine transaminase (EC 2.6.1.57, 2.6.1.7), encoded by KQC43439.1. Reaction included by getModelFromHomology
- keto-phenylpyruvate + L-tryptophan => indole-3-pyruvate + L-phenylalanine in the system. tryptophan transaminase (EC 2.6.1.57, 2.6.1.7), encoded by KQC43439.1. Reaction included by getModelFromHomology
- H+ + indole-3-pyruvate => CO2 + indol-3-ylacetaldehyde in the system. indole-3-pyruvate decarboxylase (EC 4.1.1.-, 4.1.1.1, 4.1.1.43, 4.1.1.74), encoded by KQC42168.1 or KQC42254.1 or KQC43802.1 or KQC45031.1. Reaction included by getModelFromHomology
- H2O + indol-3-ylacetaldehyde + NAD => 2 H+ + indole-3-acetate + NADH in the system. aldehyde dehydrogenase (indole-3-acetaldehyde, NAD) (EC 1.2.1.5), encoded by KQC40567.1 or KQC40810.1 or KQC41919.1 or KQC41920.1 or KQC44387.1. Reaction included by getModelFromHomology
- H+ + indol-3-ylacetaldehyde + NADH => NAD + tryptophol in the system. aldehyde dehydrogenase (tryptophol, NAD) (EC 1.1.1.-, 1.1.1.1, 1.1.1.284), encoded by KQC41216.1 or KQC41839.1 or KQC42048.1 or KQC44098.1 or KQC45115.1 or KQC45551.1. Reaction included by getModelFromHomology
- glyoxylate + L-alanine => L-glycine + pyruvate in the system. alanine glyoxylate aminotransferase (EC 2.6.1.44), encoded by KQC44185.1. Reaction included by getModelFromHomology
- 2-oxobutanoate + H+ + pyruvate => (S)-2-acetyl-2-hydroxybutanoate + CO2 in the system. 2-aceto-2-hydroxybutanoate synthase (EC 2.2.1.6), encoded by KQC41862.1 or (KQC45275.1 and KQC41862.1). Reaction included by getModelFromHomology
- (S)-2-acetyl-2-hydroxybutanoate + H+ + NADPH => (2R,3R)-2,3-dihydroxy-3-methylpentanoate + NADP(+) in the system. ketol-acid reductoisomerase (2-aceto-2-hydroxybutanoate) (EC 1.1.1.86), encoded by KQC42433.1. Reaction included by getModelFromHomology
- (2R,3R)-2,3-dihydroxy-3-methylpentanoate => (S)-3-methyl-2-oxopentanoate + H2O in the system. dihydroxy-acid dehydratase (2,3-dihydroxy-3-methylpentanoate) (EC 4.2.1.9), encoded by KQC42958.1. Reaction included by getModelFromHomology
- H+ + 2 pyruvate => 2-acetyllactic acid + CO2 in the system. acetolactate synthase (EC 2.2.1.6), encoded by KQC41862.1 or (KQC45275.1 and KQC41862.1). Reaction included by getModelFromHomology
- 2-acetyllactic acid + H+ + NADPH => (R)-2,3-dihydroxy-3-methylbutanoate + NADP(+) in the system. acetohydroxy acid isomeroreductase (EC 1.1.1.86), encoded by KQC42433.1. Reaction included by getModelFromHomology
- (R)-2,3-dihydroxy-3-methylbutanoate => 3-methyl-2-oxobutanoate + H2O in the system. dihydroxy-acid dehydratase (2,3-dihydroxy-3-methylbutanoate) (EC 4.2.1.9), encoded by KQC42958.1. Reaction included by getModelFromHomology
- 3-methyl-2-oxobutanoate + H+ => CO2 + isobutyraldehyde in the system. 3-methyl-2-oxobutanoate decarboxylase (EC 4.1.1.-, 4.1.1.1, 4.1.1.43, 4.1.1.74), encoded by KQC42168.1 or KQC42254.1 or KQC43802.1 or KQC45031.1. Reaction included by getModelFromHomology
- H+ + isobutyraldehyde + NADH => isobutanol + NAD in the system. aldehyde dehydrogenase (isobutyl alcohol, NAD) (EC 1.1.1.-, 1.1.1.1, 1.1.1.284), encoded by KQC41216.1 or KQC41839.1 or KQC42048.1 or KQC44098.1 or KQC45115.1 or KQC45551.1. Reaction included by getModelFromHomology
- H+ + isobutyraldehyde + NADPH => isobutanol + NADP(+) in the system. aldehyde dehydrogenase (isobutyl alcohol, NADP) (EC 1.1.1.2), encoded by KQC42065.1 or KQC45188.1. Reaction included by getModelFromHomology
- 2-oxoglutarate + L-valine <=> 3-methyl-2-oxobutanoate + L-glutamate in the system. valine transaminase (EC 2.6.1.42), encoded by KQC42840.1 or KQC43370.1. Reaction included by getModelFromHomology
- 3-phospho-hydroxypyruvate + L-glutamate => 2-oxoglutarate + 3-phospho-serine in the system. phosphoserine transaminase (EC 2.6.1.52), encoded by KQC40978.1. Reaction included by getModelFromHomology
- 2-oxoglutarate + L-tryptophan => indole-3-pyruvate + L-glutamate in the system. tryptophan transaminase (EC 2.6.1.39, 2.6.1.57), encoded by KQC44052.1. Reaction included by getModelFromHomology
- H+ + L-allysine + L-glutamate + NADPH => H2O + L-saccharopine + NADP(+) in the system. saccharopine dehydrogenase (NADP, L-glutamate forming) (EC 1.5.1.10), encoded by KQC41304.1. Reaction included by getModelFromHomology
- H2O + L-saccharopine + NAD => 2-oxoglutarate + H+ + L-lysine + NADH in the system. saccharopine dehydrogenase (NAD, L-lysine forming) (EC 1.5.1.7), encoded by KQC43177.1. Reaction included by getModelFromHomology
- 3-(4-hydroxyphenyl)pyruvate + L-glutamate => 2-oxoglutarate + L-tyrosine in the system. tyrosine transaminase (EC 2.6.1.1), encoded by KQC42154.1 or KQC42727.1. Reaction included by getModelFromHomology
- 3-(4-hydroxyphenyl)pyruvate + L-alanine <=> L-tyrosine + pyruvate in the system. tyrosine transaminase (EC 2.6.1.57, 2.6.1.7), encoded by KQC43439.1. Reaction included by getModelFromHomology
- H+ + pyruvate => acetaldehyde + CO2 in the system. pyruvate decarboxylase (EC 4.1.1.-, 4.1.1.1, 4.1.1.43, 4.1.1.74), encoded by KQC42168.1 or KQC42254.1 or KQC43802.1 or KQC45031.1. Reaction included by getModelFromHomology
- 2 acetaldehyde => (R)-acetoin in the system. acetaldehyde condensation (EC 4.1.1.-, 4.1.1.1, 4.1.1.43, 4.1.1.74), encoded by KQC42168.1 or KQC42254.1 or KQC43802.1 or KQC45031.1. Reaction included by getModelFromHomology
- acetaldehyde + H+ + NADH => ethanol + NAD in the system. mitochondrial alcohol dehydrogenase (EC 1.1.1.1), encoded by KQC41216.1 or KQC41839.1 or KQC42048.1 or KQC44098.1 or KQC45551.1. Reaction included by getModelFromHomology
- ethanol + NAD => acetaldehyde + H+ + NADH in the system. alcohol dehydrogenase (ethanol to acetaldehyde) (EC 1.1.1.1), encoded by KQC41216.1 or KQC41839.1 or KQC42048.1 or KQC45551.1. Reaction included by getModelFromHomology
- acetaldehyde + H2O + NAD => acetate + 2 H+ + NADH in the system. aldehyde dehydrogenase (acetylaldehyde, NAD) (EC 1.2.1.5), encoded by KQC40567.1 or KQC40810.1 or KQC41919.1 or KQC41920.1 or KQC44387.1. Reaction included by getModelFromHomology
- acetaldehyde + H+ + pyruvate => (R)-acetoin + CO2 in the system. pyruvate decarboxylase (acetoin-forming) (EC 4.1.1.-, 4.1.1.1, 4.1.1.43, 4.1.1.74), encoded by KQC42168.1 or KQC42254.1 or KQC43802.1 or KQC45031.1. Reaction included by getModelFromHomology
- CoA + NAD + pyruvate => acetyl-CoA + CO2 + NADH in the system. pyruvate dehydrogenase (EC 1.2.4.1, 1.8.1.4, 2.3.1.12), encoded by (KQC45619.1 and KQC44219.1 and KQC40606.1) or (KQC44174.1 and KQC43707.1 and KQC41416.1). Reaction included by getModelFromHomology
- acetyl-CoA + L-homoserine => CoA + O-acetyl-L-homoserine in the system. homoserine O-trans-acetylase (EC 2.3.1.31), encoded by KQC41591.1. Reaction included by getModelFromHomology